One subsystem of AGORA2 Escherichia coli MP020980 1, a genome-scale metabolic model of Escherichia coli MP020980 1, version 2.01: 38 reactions and 67 genes.

1. 6-phospho-beta-glucosidase, EC 3.2.1.86
   H2O + Salicin 6-phosphate -> 2-(Hydroxymethyl)phenol + D-Glucose 6-phosphate  (cytosol)
   Genes: ECMP0209801_RS22345 or ECMP0209801_RS18545 or WP_000012618.1 or WP_001362685.1 or ECMP0209801_RS24200 or WP_001363803.1 or WP_000110316.1

2. alpha-D-Glucose 6-phosphate ketol-isomerase, EC 5.3.1.9
   D-Glucose 6-phosphate <-> beta-D-glucose 6-phosphate  (cytosol)
   Genes: WP_000789985.1 or ECMP0209801_RS25955

3. beta-D-Glucose 6-phosphate ketol-isomerase, EC 5.3.1.9
   beta-D-glucose 6-phosphate <-> D-Fructose 6-phosphate  (cytosol)
   Genes: WP_000789985.1 or ECMP0209801_RS25955

4. Phosphofructokinase, EC 2.7.1.11
   ATP + D-Fructose 6-phosphate -> ADP + D-Fructose 1,6-bisphosphate + H+  (cytosol)
   Genes: 1125638.3.2354_23.peg or 1125638.3.4959_22.peg

5. Fructose-Bisphosphate Aldolase, EC 4.1.2.13
   D-Fructose 1,6-bisphosphate <-> Dihydroxyacetone phosphate + Glyceraldehyde 3-phosphate  (cytosol)
   Genes: 1125638.3.2757_4.peg or 1125638.3.3665_5.peg

6. Triose-Phosphate Isomerase, EC 5.3.1.1
   Dihydroxyacetone phosphate <-> Glyceraldehyde 3-phosphate  (cytosol)
   Genes: 1125638.3.4962_45.peg

7. Glyceraldehyde-3-Phosphate Dehydrogenase, EC 1.2.1.12, 1.2.1.59
   Glyceraldehyde 3-phosphate + NAD+ + phosphate <-> 3-Phospho-D-glyceroyl phosphate + H+ + NADH  (cytosol)
   Genes: 1125638.3.2071_11.peg

8. Acylphosphatase, EC 3.6.1.7
   3-Phospho-D-glyceroyl phosphate + H2O -> 3-Phospho-D-glycerate + H+ + phosphate  (cytosol)
   Genes: ECMP0209801_RS07655

9. Phosphoglycerate Kinase, EC 2.7.2.3
   3-Phospho-D-glycerate + ATP <-> 3-Phospho-D-glyceroyl phosphate + ADP  (cytosol)
   Genes: 1125638.3.3666_30.peg

10. Diphosphoglyceromutase, EC 5.4.2.4
   3-Phospho-D-glyceroyl phosphate <-> 2,3-bisphosphonato-D-glycerate(5-) + H+  (cytosol)
   Genes: ECMP0209801_RS13850

11. Phosphoglycerate Mutase, EC 5.4.2.1, 5.4.2.11, 5.4.2.12
   D-Glycerate 2-phosphate <-> 3-Phospho-D-glycerate  (cytosol)
   Genes: 1125638.3.1210_33.peg or 1125638.3.4655_34.peg or 1125638.3.479_33.peg

12. Fructose-Bisphosphatase, EC 3.1.3.11
   D-Fructose 1,6-bisphosphate + H2O -> D-Fructose 6-phosphate + phosphate  (cytosol)
   Genes: 1125638.3.3675_10.peg or 1125638.3.4968_10.peg or 1125638.3.5325_8.peg

13. Glucose-6-Phosphate Isomerase, EC 5.3.1.9
   D-Glucose 6-phosphate <-> D-Fructose 6-phosphate  (cytosol)
   Genes: 1125638.3.5096_27.peg

14. phosphoglucomutase, EC 5.4.2.2
   beta D-Glucose 1-phosphate <-> beta-D-glucose 6-phosphate  (cytosol)
   Genes: (ECMP0209801_RS10245 or WP_000775800.1) or (ECMP0209801_RS10245 or WP_000775800.1)

15. Phosphoglucomutase, EC 5.4.2.2, 5.4.2.5, 5.4.2.8
   D-Glucose 1-phosphate <-> D-Glucose 6-phosphate  (cytosol)
   Genes: (ECMP0209801_RS06175 or WP_000974363.1) or (WP_000775800.1 or ECMP0209801_RS10245)

16. Salicin 6 phosphate glucohydrolase, EC 3.2.1.86
   H2O + Salicin 6-phosphate -> 2-(Hydroxymethyl)phenol + beta-D-glucose 6-phosphate  (cytosol)
   Genes: ECMP0209801_RS17380 or (ECMP0209801_RS18545 or ECMP0209801_RS22345 or WP_001362685.1 or WP_000012618.1 or ECMP0209801_RS24200 or WP_000110316.1 or WP_001363803.1) or (WP_001363803.1 or WP_000110316.1 or ECMP0209801_RS24200 or WP_000012618.1 or WP_001362685.1 or ECMP0209801_RS18545 or ECMP0209801_RS22345)

17. Arbutin 6-phosphate glucohydrolase, EC 3.2.1.86
   Arbutin 6-phosphate + H2O -> D-Glucose 6-phosphate + Hydroquinone  (cytosol)
   Genes: ECMP0209801_RS22345 or ECMP0209801_RS18545 or WP_001362685.1 or WP_000012618.1 or ECMP0209801_RS24200 or WP_000110316.1 or WP_001363803.1

18. Arbutin 6-phosphate glucohydrolase, EC 3.2.1.86
   Arbutin 6-phosphate + H2O -> beta-D-glucose 6-phosphate + Hydroquinone  (cytosol)
   Genes: ECMP0209801_RS17380 or (ECMP0209801_RS24200 or WP_001363803.1 or WP_000110316.1 or ECMP0209801_RS18545 or ECMP0209801_RS22345 or WP_000012618.1 or WP_001362685.1) or (WP_000012618.1 or WP_001362685.1 or ECMP0209801_RS18545 or ECMP0209801_RS22345 or WP_001363803.1 or WP_000110316.1 or ECMP0209801_RS24200)

19. alpha-D-Hexose 1-phosphate 1,6-phosphomutase
   alpha-D-Hexose 1-phosphate <-> alpha-D-Hexose 6-phosphate  (cytosol)
   Genes: WP_000775800.1 or ECMP0209801_RS10245

20. alcohol dehydrogenase (ethanol), EC 1.1.1.1, 1.1.1.71
   Ethanol + NAD+ <-> Acetaldehyde + H+ + NADH  (cytosol)
   Genes: (WP_000855625.1 or ECMP0209801_RS10915 or ECMP0209801_RS04730 or WP_000737352.1 or ECMP0209801_RS23530 or ECMP0209801_RS09820 or ECMP0209801_RS27265) or (ECMP0209801_RS10915 or WP_000855625.1 or ECMP0209801_RS04730 or ECMP0209801_RS23530 or WP_000737352.1 or ECMP0209801_RS09820 or ECMP0209801_RS27265)

21. Aldehyde Dehydrogenase (Acetaldehyde, NAD), EC 1.2.1.3, 1.2.1.5
   Acetaldehyde + H2O + NAD+ -> Acetate + 2 H+ + NADH  (cytosol)
   Genes: WP_000115944.1 or WP_000183978.1 or WP_001075711.1 or WP_000153502.1

22. Acetyl Coenzyme A Synthetase, EC 6.2.1.1
   Acetate + ATP + CoA -> Acetyl-CoA + AMP + Diphosphate  (cytosol)
   Genes: WP_000078239.1 or ECMP0209801_RS26205

23. pyruvate dehydrogenase (dihydrolipoamide) reversible, EC 2.3.1.12
   S-Acetyldihydrolipoamide + CoA <-> Acetyl-CoA + dihydrolipoamide  (cytosol)
   Genes: ECMP0209801_RS03205

24. pyruvate dehydrogenase (dihydrolipoamide dehydrogenase), EC 1.8.1.4
   dihydrolipoamide + NAD+ -> H+ + lipoamide + NADH  (cytosol)
   Genes: ECMP0209801_RS03210 or ECMP0209801_RS03210 or ECMP0209801_RS04600

25. aldehyde dehydrogenase D glyceraldehyde NAD
   D-Glyceraldehyde + H2O + NAD+ -> D-glycerate + 2 H+ + NADH  (cytosol)
   Genes: WP_000183978.1 or WP_000115944.1 or WP_001075711.1 or WP_000153502.1

26. 6-phospho-beta-glucosidase, EC 3.2.1.86
   6-Phospho-beta-D-glucosyl-(1,4)-D-glucose + H2O -> D-Glucose 6-phosphate + D-glucose  (cytosol)
   Genes: (WP_001363803.1 or WP_000110316.1 or ECMP0209801_RS24200 or WP_000012618.1 or WP_001362685.1 or ECMP0209801_RS22345 or ECMP0209801_RS18545) or (ECMP0209801_RS24200 or WP_000110316.1 or WP_001363803.1 or ECMP0209801_RS18545 or ECMP0209801_RS22345 or WP_001362685.1 or WP_000012618.1)

27. aldose 1-epimerase (glucose), reversible, EC 5.1.3.3
   beta D-glucose <-> D-glucose  (cytosol)
   Genes: (ECMP0209801_RS06285 or WP_001611165.1) or ECMP0209801_RS06300

28. Hexokinase (D-Glucose:ATP), EC 2.7.1.1, 2.7.1.2
   ATP + D-glucose -> ADP + D-Glucose 6-phosphate + H+  (cytosol)
   Genes: ECMP0209801_RS15560 or WP_000170346.1

29. Enolase, EC 4.2.1.11
   D-Glycerate 2-phosphate <-> H2O + Phosphoenolpyruvate  (cytosol)
   Genes: 1125638.3.3479_3.peg

30. Pyruvate Kinase, EC 2.7.1.40
   ADP + H+ + Phosphoenolpyruvate -> ATP + Pyruvate  (cytosol)
   Genes: 1125638.3.2307_36.peg or 1125638.3.2487_36.peg

31. L-Lactate Dehydrogenase, EC 1.1.1.27
   L-lactate + NAD+ <-> H+ + NADH + Pyruvate  (cytosol)
   Genes: ECMP0209801_RS23605 or ECMP0209801_RS23605

32. phosphoenolpyruvate synthase, EC 2.7.9.2
   ATP + H2O + Pyruvate -> AMP + 2 H+ + Phosphoenolpyruvate + phosphate  (cytosol)
   Genes: WP_001471622.1 or ECMP0209801_RS11945

33. fructose-1-phosphate kinase, EC 2.7.1.56
   ATP + D-Fructose 1-phosphate -> ADP + D-Fructose 1,6-bisphosphate + H+  (cytosol)
   Genes: ((ECMP0209801_RS14460 or WP_000091263.1) and unknown gene) or (WP_000053437.1 or ECMP0209801_RS06290)

34. Glucose-1-phosphatase, irreversible
   D-Glucose 1-phosphate + H2O -> D-glucose + phosphate  (cytosol)
   Genes: ECMP0209801_RS08180

35. glucose-1-phosphate adenylyltransferase, EC 2.7.7.27
   ATP + D-Glucose 1-phosphate + H+ -> ADP alpha-D-glucoside(2-) + Diphosphate  (cytosol)
   Genes: (WP_000253975.1 or ECMP0209801_RS21690) and unknown gene

36. ATPD-glucose 6-phosphotransferase, EC 2.7.1.1
   ATP + beta D-glucose -> ADP + beta-D-glucose 6-phosphate + H+  (cytosol)
   Genes: WP_000170346.1 or ECMP0209801_RS15560

37. 3-Phospho-D-erythronate hydro-lyase
   3-Phospho-D-erythronate <-> H2O + Phosphoenol-4-deoxy-3-tetrulosonate  (cytosol)
   Genes: ECMP0209801_RS14930 or WP_001255612.1

38. Phosphofructokinase, EC 2.7.1.11
   ATP + D-Tagatose 6-phosphate -> ADP + H+ + D-Tagatose 1,6-biphosphate  (cytosol)
   Genes: (unknown gene and (ECMP0209801_RS14460 or WP_000091263.1)) or ECMP0209801_RS25245 or (ECMP0209801_RS06290 or WP_000053437.1)

Genes: ECMP0209801_RS22345, ECMP0209801_RS18545, WP_000012618.1, WP_001362685.1, ECMP0209801_RS24200, WP_001363803.1, WP_000110316.1, ECMP0209801_RS17380, WP_000078239.1, ECMP0209801_RS26205, ECMP0209801_RS07655, WP_000775800.1, ECMP0209801_RS10245, WP_000855625.1, ECMP0209801_RS10915, ECMP0209801_RS04730, WP_000737352.1, ECMP0209801_RS23530, ECMP0209801_RS09820, ECMP0209801_RS27265, WP_000115944.1, WP_000183978.1, WP_001075711.1, WP_000153502.1, ECMP0209801_RS13850, 1125638.3.3479_3.peg, 1125638.3.2757_4.peg, 1125638.3.3665_5.peg, 1125638.3.3675_10.peg, 1125638.3.4968_10.peg, 1125638.3.5325_8.peg, ECMP0209801_RS14460, WP_000091263.1, WP_000053437.1, ECMP0209801_RS06290, ECMP0209801_RS08180, WP_000789985.1, ECMP0209801_RS25955, ECMP0209801_RS06285, WP_001611165.1, ECMP0209801_RS06300, 1125638.3.2071_11.peg, WP_000253975.1, ECMP0209801_RS21690, ECMP0209801_RS15560, WP_000170346.1, ECMP0209801_RS23605, ECMP0209801_RS03205, ECMP0209801_RS03210, ECMP0209801_RS04600, ECMP0209801_RS14930, WP_001255612.1, 1125638.3.2354_23.peg, 1125638.3.4959_22.peg, ECMP0209801_RS25245, 1125638.3.5096_27.peg, 1125638.3.3666_30.peg, 1125638.3.1210_33.peg, 1125638.3.4655_34.peg, 1125638.3.479_33.peg, ECMP0209801_RS06175, WP_000974363.1, WP_001471622.1, ECMP0209801_RS11945, 1125638.3.2307_36.peg, 1125638.3.2487_36.peg, 1125638.3.4962_45.peg

Subsystem: Glycolysis/gluconeogenesis